Fatty acid biosynthesis in Methylococcus capsulatus str. Bath
Subsystem of KBase model GCF_000008325.1, a genome-scale metabolic model of Methylococcus capsulatus str. Bath. It holds 29 reactions and 11 genes.
The model file names no subsystems; reactions are grouped by the subsystem or pathway that their identifiers have in BiGG, VMH, KEGG or MetaCyc, so a group may be only a fragment of its pathway.

1. biotin-carboxyl-carrier-protein:carbon-dioxide ligase (ADP-forming), EC 6.3.4.14
   ATP + H2CO3 + Holo-[carboxylase] ⇌ ADP + Phosphate + H+ + Carboxybiotin-carboxyl-carrier protein  (cytosol)
   Genes: MCA_RS08755 and accC [MCA_RS05120] and accB [MCA_RS05115]

2. Dodecanoyl-[acyl-carrier protein]:malonyl-CoA C-acyltransferase(decarboxylating, oxoacyl- and enoyl-reducing), EC 1.3.1.9, 2.3.1.86
   NADH + 2 H+ + (2E)-Dodecenoyl-[acp] → NAD + Dodecanoyl-ACP  (cytosol)
   Genes: MCA_RS06235

3. dodecanoyl-[acyl-carrier-protein]:malonyl-[acyl-carrier-protein] C-acyltransferase (decarboxylating), EC 2.3.1.179, 2.3.1.180, 2.3.1.41
   Dodecanoyl-ACP + Malonyl-acyl-carrierprotein- → CO2 + 3-oxotetradecanoyl-acp + ACP  (cytosol)
   Genes: (MCA_RS09800 and fabF [MCA_RS09780]) or fabB [MCA_RS14090]

4. (3R)-3-Hydroxytetradecanoyl-[acyl-carrier-protein]:NADP+ oxidoreductase, EC 1.1.1.100, 2.3.1.85, 2.3.1.86
   NADP + HMA ⇌ NADPH + 3-oxotetradecanoyl-acp  (cytosol)
   Genes: fabG [MCA_RS09790]

5. [Acyl-carrier-protein] acetyltransferase
   CoA + H+ + hexadecanoyl-acp ⇌ Palmitoyl-CoA + ACP  (cytosol)
   Genes: fabD [MCA_RS09795]

6. Malonyl-CoA:[acyl-carrier-protein] S-malonyltransferase, EC 2.3.1.39, 2.3.1.85, 2.3.1.86
   H+ + Malonyl-CoA + ACP ⇌ CoA + Malonyl-acyl-carrierprotein-  (cytosol)
   Genes: fabD [MCA_RS09795]

7. butyryl-[acyl-carrier protein]:malonyl-[acyl-carrier-protein] C-acyltransferase (decarboxylating), EC 2.3.1.179, 2.3.1.180, 2.3.1.41
   Butyryl-ACP + Malonyl-acyl-carrierprotein- → CO2 + 3-Oxohexanoyl-[acp] + ACP  (cytosol)
   Genes: (MCA_RS09800 and fabF [MCA_RS09780]) or fabB [MCA_RS14090]

8. (3R)-3-Hydroxyhexanoyl-[acyl-carrier-protein]:NADP+ oxidoreductase, EC 1.1.1.100, 2.3.1.85, 2.3.1.86
   NADP + D-3-Hydroxyhexanoyl-[acp] ⇌ NADPH + 3-Oxohexanoyl-[acp]  (cytosol)
   Genes: fabG [MCA_RS09790]

9. acetyl-CoA:[acyl-carrier-protein] S-acetyltransferase, EC 2.3.1.179, 2.3.1.180, 2.3.1.38
   Acetyl-CoA + ACP ⇌ CoA + Acetyl-ACP  (cytosol)
   Genes: MCA_RS09800 and fabF [MCA_RS09780]

10. Acyl-[acyl-carrier-protein]:malonyl-[acyl-carrier-protein] C-acyltransferase (decarboxylating), EC 2.3.1.179, 2.3.1.180, 2.3.1.41
   Malonyl-acyl-carrierprotein- + Acetyl-ACP → CO2 + Acetoacetyl-ACP + ACP  (cytosol)
   Genes: (MCA_RS09800 and fabF [MCA_RS09780]) or fabB [MCA_RS14090]

11. (3R)-3-Hydroxybutanoyl-[acyl-carrier protein]:NADP+ oxidoreductase, EC 1.1.1.100, 2.3.1.85, 2.3.1.86
   NADP + (R)-3-Hydroxybutanoyl-[acyl-carrier protein] ⇌ NADPH + Acetoacetyl-ACP  (cytosol)
   Genes: fabG [MCA_RS09790]

12. fatty-acyl-ACP synthase (n-C14:0ACP), mitochondrial
   H2O + 2 NADP + CO2 + Myristoyl-ACP + ACP → 2 NADPH + 2 H+ + Dodecanoyl-ACP + Malonyl-acyl-carrierprotein-  (cytosol)

13. hexanoyl-[acyl-carrier protein]:malonyl-[acyl-carrier-protein] C-acyltransferase (decarboxylating), EC 2.3.1.179, 2.3.1.180, 2.3.1.41
   H+ + Hexanoyl-ACP + Malonyl-acyl-carrierprotein- → CO2 + 3-oxooctanoyl-acp + ACP  (cytosol)
   Genes: (MCA_RS09800 and fabF [MCA_RS09780]) or fabB [MCA_RS14090]

14. (3R)-3-Hydroxyoctanoyl-[acyl-carrier-protein]:NADP+ oxidoreductase, EC 1.1.1.100, 2.3.1.85, 2.3.1.86
   NADP + (R)-3-Hydroxyoctanoyl-[acyl-carrier protein] ⇌ NADPH + H+ + 3-oxooctanoyl-acp  (cytosol)
   Genes: fabG [MCA_RS09790]

15. Decanoyl-[acyl-carrier protein]:malonyl-[acyl-carrier-protein] C-acyltransferase (decarboxylating), EC 2.3.1.179, 2.3.1.180, 2.3.1.41
   Decanoyl-ACP + Malonyl-acyl-carrierprotein- → CO2 + 3-oxododecanoyl-acp + ACP  (cytosol)
   Genes: (MCA_RS09800 and fabF [MCA_RS09780]) or fabB [MCA_RS14090]

16. (3R)-3-Hydroxydodecanoyl-[acyl-carrier-protein]:NADP+ oxidoreductase, EC 1.1.1.100, 2.3.1.85, 2.3.1.86
   NADP + D-3-Hydroxydodecanoyl-[acp] ⇌ NADPH + 3-oxododecanoyl-acp  (cytosol)
   Genes: fabG [MCA_RS09790]

17. Tetradecanoyl-[acyl-carrier protein]:malonyl-[acyl-carrier-protein] C-acyltransferase (decarboxylating), EC 2.3.1.179, 2.3.1.180, 2.3.1.41
   Myristoyl-ACP + Malonyl-acyl-carrierprotein- → CO2 + 3-oxohexadecanoyl-acp + ACP  (cytosol)
   Genes: (MCA_RS09800 and fabF [MCA_RS09780]) or fabB [MCA_RS14090]

18. (3R)-3-Hydroxypalmitoyl-[acyl-carrier-protein]:NADP+ oxidoreductase, EC 1.1.1.100, 2.3.1.85, 2.3.1.86
   NADP + R-3-hydroxypalmitoyl-acyl-carrierprotein- ⇌ NADPH + 3-oxohexadecanoyl-acp  (cytosol)
   Genes: fabG [MCA_RS09790]

19. Octanoyl-[acyl-carrier protein]:malonyl-[acyl-carrier-protein] C-acyltransferase (decarboxylating), EC 2.3.1.179, 2.3.1.180, 2.3.1.41
   Octanoyl-ACP + Malonyl-acyl-carrierprotein- → CO2 + 3-oxodecanoyl-acp + ACP  (cytosol)
   Genes: (MCA_RS09800 and fabF [MCA_RS09780]) or fabB [MCA_RS14090]

20. (3R)-3-Hydroxydecanoyl-[acyl-carrier-protein]:NADP+ oxidoreductase, EC 1.1.1.100, 2.3.1.85, 2.3.1.86
   NADP + (R)-3-Hydroxydecanoyl-[acyl-carrier protein] ⇌ NADPH + H+ + 3-oxodecanoyl-acp  (cytosol)
   Genes: fabG [MCA_RS09790]

21. Decanoyl-[acyl-carrier protein]:malonyl-CoA C-acyltransferase(decarboxylating, oxoacyl- and enoyl-reducing), EC 1.3.1.9, 2.3.1.86
   NADH + 2 H+ + (2E)-Decenoyl-[acp] → NAD + Decanoyl-ACP  (cytosol)
   Genes: MCA_RS06235

22. Butyryl-[acyl-carrier protein]:malonyl-CoA C-acyltransferase(decarboxylating, oxoacyl- and enoyl-reducing), EC 1.3.1.9, 2.3.1.86
   NADH + 2 H+ + But-2-enoyl-[acyl-carrier protein] → NAD + Butyryl-ACP  (cytosol)
   Genes: MCA_RS06235

23. rxn07579, EC 1.3.1.-, 1.3.1.9
   NADH + H+ + (2E)-Octadecenoyl-[acp] ⇌ NAD + Stearoyl-[acyl-carrier protein]  (cytosol)
   Genes: MCA_RS06235

24. fatty-acid--CoA ligase (hexadecenoate), peroxisomal
   ATP + CoA + hexadecenoate → PPi + AMP + Hexadecenoyl-CoA  (cytosol)
   Genes: MCA_RS07725 and MCA_RS04930

25. Octanoyl-[acyl-carrier protein]:malonyl-CoA C-acyltransferase(decarboxylating, oxoacyl- and enoyl-reducing), EC 1.3.1.9, 2.3.1.86
   NADH + H+ + (2E)-Octenoyl-[acp] → NAD + Octanoyl-ACP  (cytosol)
   Genes: MCA_RS06235

26. Palmitate:CoA ligase (AMP-forming), EC 6.2.1.3
   ATP + CoA + Palmitate → PPi + AMP + H+ + Palmitoyl-CoA  (cytosol)
   Genes: MCA_RS07725 and MCA_RS04930

27. Hexadecanoyl-[acyl-carrier protein]:malonyl-CoA C-acyltransferase(decarboxylating, oxoacyl- and enoyl-reducing), EC 1.3.1.9, 2.3.1.86
   NADH + H+ + (2E)-Hexadecenoyl-[acp] → NAD + hexadecanoyl-acp  (cytosol)
   Genes: MCA_RS06235

28. Tetradecanoyl-[acyl-carrier protein]:malonyl-CoA C-acyltransferase(decarboxylating, oxoacyl- and enoyl-reducing), EC 1.3.1.9, 2.3.1.86
   NADH + 2 H+ + (2E)-Tetradecenoyl-[acp] → NAD + Myristoyl-ACP  (cytosol)
   Genes: MCA_RS06235

29. Hexanoyl-[acyl-carrier protein]:malonyl-CoA C-acyltransferase(decarboxylating, oxoacyl- and enoyl-reducing), EC 1.3.1.9, 2.3.1.86
   NADH + H+ + (2E)-Hexenoyl-[acp] → NAD + Hexanoyl-ACP  (cytosol)
   Genes: MCA_RS06235

Genes: MCA_RS09800, fabF, fabB, MCA_RS08755, accC, accB, MCA_RS06235, fabD, fabG, MCA_RS07725, MCA_RS04930